eciML1515-isozyme (HanhanXioyoge/ECOMAP): Glutamate metabolism
Organism: Escherichia coli str. K-12 substr. MG1655
3 reactions and 4 genes.
The model file names no subsystems; reactions are grouped by the subsystem or pathway that their identifiers have in BiGG, VMH, KEGG or MetaCyc, so a group may be only a fragment of its pathway.

1. Glutaminase (GLUNpp), EC 6.3.5.2, 4.3.3.6, 6.3.5.5, 1.4.7.1, 6.3.5.4, 3.5.1.2, 6.3.4.2, 1.4.1.13, 3.5.1.38
   L-Glutamine [periplasm] + H2O [periplasm] + 9.66385 prot_pool [cytosol] => L-Glutamate [periplasm] + Ammonium [periplasm]
   Genes: ansB [b2957]

2. Glutamine synthetase (GLNS), EC 6.3.1.2
   ATP + L-Glutamate + Ammonium + 4.80593 prot_pool => ADP + L-Glutamine + H+ + Phosphate  (cytosol)
   Genes: glnA [b3870]

3. Glutamate synthase (NADPH) (GLUSy), EC 1.4.1.13
   2-Oxoglutarate + L-Glutamine + H+ + NADPH + 0.171209 prot_pool => 2 L-Glutamate + NADP+  (cytosol)
   Genes: gltD [b3213] and gltB [b3212]

Genes: glnA, ansB, gltD, gltB